Cardiolipin Biosynthesis CL(16:1(9Z)/16:0/18:1(9Z)/16:1(9Z)) (SMP0077703, PW078719)

Organism: Bos taurus
Category: Metabolite Pathway / Metabolic
Propagated by homology from SMP0027505

Reactions
1. NADH + Dihydroxyacetone phosphate + Hydrogen Ion => NAD + Glycerol 3-phosphate; catalyst: Glycerol-3-phosphate dehydrogenase [NAD(+)], cytoplasmic (GPD1)
2. Palmitoleyl-CoA + Glycerol 3-phosphate => Coenzyme A + LPA(16:1(9Z)/0:0); catalyst: Dihydroxyacetone phosphate acyltransferase (GNPAT)
3. LPA(16:1(9Z)/0:0) + Palmityl-CoA => Coenzyme A + PA(16:1(9Z)/16:0); catalyst: 1-acyl-sn-glycerol-3-phosphate acyltransferase delta (AGPAT4)
4. Transport: PA(16:1(9Z)/16:0) [Mitochondrial Outer Membrane] => PA(16:1(9Z)/16:0) [Mitochondrial Inner Membrane]
5. Cytidine triphosphate + PA(16:1(9Z)/16:0) => CDP-DG(16:1(9Z)/16:0) + Pyrophosphate; catalyst: Phosphatidate cytidylyltransferase 2 (CDS2); EC 2.7.7.41
6. CDP-DG(16:1(9Z)/16:0) + Glycerol 3-phosphate => Cytidine monophosphate + PGP(16:1(9Z)/16:0); catalyst: CDP-diacylglycerol--glycerol-3-phosphate 3-phosphatidyltransferase, mitochondrial (PGS1); EC 2.7.8.5
7. PGP(16:1(9Z)/16:0) + Water => PG(16:1(9Z)/16:0) + Phosphate; catalyst: Protein tyrosine phosphatase, mitochondrial 1 (PTPMT1)
8. PG(16:1(9Z)/16:0) + CDP-DG(18:1(9Z)/16:1(9Z)) => Cytidine monophosphate + CL(16:1(9Z)/16:0/18:1(9Z)/16:1(9Z)); catalyst: CRLS1 protein (CRLS1)

Linked pathways
Glycolysis via Dihydroxyacetone phosphate

Proteins
Glycerol-3-phosphate dehydrogenase [NAD(+)], cytoplasmic (GPD1, Q5EA88); Phosphatidate cytidylyltransferase 2 (CDS2, A0JNC1); Dihydroxyacetone phosphate acyltransferase (GNPAT, A4IF87); CDP-diacylglycerol--glycerol-3-phosphate 3-phosphatidyltransferase, mitochondrial (PGS1, Q2KJ28); CRLS1 protein (CRLS1, A5PJS7); Protein tyrosine phosphatase, mitochondrial 1 (PTPMT1, Q2NKZ7); 1-acyl-sn-glycerol-3-phosphate acyltransferase delta (AGPAT4, Q5E9R2)

Metabolites
CDP-DG(16:1(9Z)/16:0); CDP-DG(18:1(9Z)/16:1(9Z)); CL(16:1(9Z)/16:0/18:1(9Z)/16:1(9Z)); Coenzyme A; Cytidine monophosphate; Cytidine triphosphate; Dihydroxyacetone phosphate; Glycerol 3-phosphate; Hydrogen Ion; LPA(16:1(9Z)/0:0); NAD; NADH; PA(16:1(9Z)/16:0); PG(16:1(9Z)/16:0); PGP(16:1(9Z)/16:0); Palmitoleyl-CoA; Palmityl-CoA; Phosphate; Pyrophosphate; Water

Description
Cardiolipin (CL) is an important component of the inner mitochondrial membrane where it constitutes about 20% of the total lipid composition. It is essential for the optimal function of numerous enzymes that are involved in mitochondrial energy metabolism. (Wikipedia) Cardiolipin biosynthesis occurs mainly in the mitochondria, but there also exists an alternative synthesis route for CDP-diacylglycerol that takes place in the endoplasmic reticulum. This second route may supplement this pathway. All membrane-localized enzymes are coloured dark green in the image. First, dihydroxyacetone phosphate (or glycerone phosphate) from glycolysis is used by the cytosolic enzyme glycerol-3-phosphate dehydrogenase [NAD(+)] to synthesize sn-glycerol 3-phosphate. Second, the mitochondrial outer membrane enzyme glycerol-3-phosphate acyltransferase esterifies an acyl-group to the sn-1 position of sn-glycerol 3-phosphate to form 1-acyl-sn-glycerol 3-phosphate (lysophosphatidic acid or LPA). Third, the enzyme 1-acyl-sn-glycerol-3-phosphate acyltransferase converts LPA into phosphatidic acid (PA or 1,2-diacyl-sn-glycerol 3-phosphate) by esterifying an acyl-group to the sn-2 position of the glycerol backbone. PA is then transferred to the inner mitochondrial membrane to continue cardiolipin synthesis. Fourth, magnesium-dependent phosphatidate cytidylyltransferase catalyzes the conversion of PA into CDP-diacylglycerol. Fifth, CDP-diacylglycerol--glycerol-3-phosphate 3-phosphatidyltransferase synthesizes phosphatidylglycerophosphate (PGP). Sixth, phosphatidylglycerophosphatase and protein-tyrosine phosphatase dephosphorylates PGP to form phosphatidylglycerol (PG). Last, cardiolipin synthase catalyzes the synthesis of cardiolipin by transferring a phosphatidyl group from a second CDP-diacylglycerol to PG. It requires a divalent metal cation cofactor.

References
PMID 22409430, PMID 16305752, PMID 19393038